One subsystem of model_lp12 (SystemsBioinformatics/pub-data), a genome-scale metabolic model of Lactiplantibacillus plantarum WCFS1: 4 reactions and 4 genes.

- 00579 + H2O <-> 00578 + N-Acetyl-D-glucosamine in the C 00001. R07809 (G13074+H2O<=>G01391+N-Acetyl-D-glucosamine), encoded by lp_3645.
- 01087 + H2O <-> 01086 + N-Acetyl-D-glucosamine in the C 00001. R10831 (G00711+H2O<=>G10008+N-Acetyl-D-glucosamine), encoded by lp_3645.
- 00953 + H2O <-> N-Acetyl-D-glucosamine 6-sulfate + 00578 in the C 00001. R07810 (G13073+H2O<=>G01391+N-Acetyl-D-glucosamine6-sulfate), encoded by lp_3645.
- 00954 + H2O <-> D-Galactose + 00953 in the C 00001. R07807 (G01977+H2O<=>G13073+D-Galactose), encoded by lp_3469 or lp_3483 or lp_3484.

Genes: lp_3645, lp_3469, lp_3483, lp_3484

Subsystem: Glycosaminoglycan degradation